AGORA2 Enterococcus faecalis Ned10: Cholesterol metabolism
Organism: Enterococcus faecalis Ned10
4 reactions and 5 genes.

reaction | equation | compartment | EC | gene rule | PMID
DMATT: Dimethylallyltranstransferase | Dimethylallyl diphosphate + Isopentenyl diphosphate → Geranyl diphosphate + Diphosphate | cytosol | 2.5.1.1 | unknown genes and UM7_RS08675 | -
GRTT: Geranyltranstransferase | Geranyl diphosphate + Isopentenyl diphosphate → Farnesyl diphosphate + Diphosphate | cytosol | 2.5.1.10 | UM7_RS08675 and unknown genes | -
FRTT: Farnesyltranstransferase | Farnesyl diphosphate + Isopentenyl diphosphate → 2-trans,6-trans,10-trans-geranylgeranyl diphosphate(3-) + Diphosphate | cytosol | 2.5.1.29 | (UM7_RS13690 or UM7_RS19040) or UM7_RS19035 | -
FT: Farnesyltranstransferase (Trans, Trans, Cis-Geranylgeranyl Diphosphate-Generating) | Farnesyl diphosphate + Isopentenyl diphosphate → Diphosphate + trans,trans,cis-Geranylgeranyl diphosphate | cytosol | 2.5.1.- | UM7_RS15175 | -